# Cardiolipin Biosynthesis CL(11:0/18:0/i-19:0/25:0) (PW186907)

Organism: Homo sapiens
Category: Metabolic

## Summary
Cardiolipin (CL) is an important component of the inner mitochondrial membrane where it constitutes about 20% of the total lipid composition. It is essential for the optimal function of numerous enzymes that are involved in mitochondrial energy metabolism (Wikipedia). Cardiolipin biosynthesis occurs mainly in the mitochondria, but there also exists an alternative synthesis route for CDP-diacylglycerol that takes place in the endoplasmic reticulum. This second route may supplement this pathway. All membrane-localized enzymes are coloured dark green in the image. First, dihydroxyacetone phosphate (or glycerone phosphate) from glycolysis is used by the cytosolic enzyme glycerol-3-phosphate dehydrogenase [NAD(+)] to synthesize sn-glycerol 3-phosphate. Second, the mitochondrial outer membrane enzyme glycerol-3-phosphate acyltransferase esterifies an acyl-group to the sn-1 position of sn-glycerol 3-phosphate to form 1-acyl-sn-glycerol 3-phosphate (lysophosphatidic acid or LPA). Third, the enzyme 1-acyl-sn-glycerol-3-phosphate acyltransferase converts LPA into phosphatidic acid (PA or 1,2-diacyl-sn-glycerol 3-phosphate) by esterifying an acyl-group to the sn-2 position of the glycerol backbone. PA is then transferred to the inner mitochondrial membrane to continue cardiolipin synthesis. Fourth, magnesium-dependent phosphatidate cytidylyltransferase catalyzes the conversion of PA into CDP-diacylglycerol. Fifth, CDP-diacylglycerol--glycerol-3-phosphate 3-phosphatidyltransferase synthesizes phosphatidylglycerophosphate (PGP). Sixth, phosphatidylglycerophosphatase and protein-tyrosine phosphatase dephosphorylates PGP to form phosphatidylglycerol (PG). Last, cardiolipin synthase catalyzes the synthesis of cardiolipin by transferring a phosphatidyl group from a second CDP-diacylglycerol to PG. It requires a divalent metal cation cofactor.

## Reactions among these elements
1. Dihydroxyacetone phosphate + NADH => Glycerol 3-phosphate + NAD; enzyme: Glycerol-3-phosphate dehydrogenase [NAD(+)], cytoplasmic (GPD1)

## Proteins
Glycerol-3-phosphate dehydrogenase [NAD(+)], cytoplasmic (GPD1, P21695); 1-Acyl-sn-glycerol-3-phosphate acyltransferase epsilon (AGPAT5, Q9NUQ2); Phosphatidate cytidylyltransferase 2 (CDS2, O95674); CDP-diacylglycerol--glycerol-3-phosphate 3-phosphatidyltransferase, mitochondrial (PGS1, Q32NB8); Phosphatidylglycerophosphatase and protein-tyrosine phosphatase 1 (PTPMT1, Q8WUK0); Glycerol-3-phosphate acyltransferase

## Genes in the diagram
GPAM

## Metabolites
Coenzyme A; Cytidine monophosphate; Cytidine triphosphate; Dihydroxyacetone phosphate; Glycerol 3-phosphate; Hydrogen Ion; NAD; NADH; PG(16:0/16:0); Phosphate; Pyrophosphate; Stearoyl-CoA; Undecanoyl-CoA; Water

## References
PMID 16678169, PMID 21173190, PMID 22409430, PMID 16460752